Cardiolipin Biosynthesis CL(18:1(9Z)/20:5(5Z,8Z,11Z,14Z,17Z)/18:1(9Z)/16:1(9Z)) (SMP0293212)

Organism: Mus musculus
Category: Metabolite Pathway / Metabolic

Reactions among these elements:
1. Dihydroxyacetone phosphate + NADH => Glycerol 3-phosphate + NAD; catalysed by Glycerol-3-phosphate dehydrogenase [NAD(+)], cytoplasmic (Gpd1)
2. CDP-DG(18:1(9Z)/20:5(5Z,8Z,11Z,14Z,17Z)) + Glycerol 3-phosphate => PGP(18:1(9Z)/20:5(5Z,8Z,11Z,14Z,17Z)) + Cytidine monophosphate; catalysed by CDP-diacylglycerol--glycerol-3-phosphate 3-phosphatidyltransferase, mitochondrial
3. Oleoyl-CoA + Glycerol 3-phosphate => Coenzyme A + LysoPA(18:1(9Z)/0:0); catalysed by Glycerol-3-phosphate acyltransferase (Gpam), glycerol-3-phosphate acyltransferase
4. LysoPA(18:1(9Z)/0:0) + Eicosapentaenoyl-CoA => Coenzyme A + PA(18:1(9Z)/20:5(5Z,8Z,11Z,14Z,17Z)); catalysed by 1-Acyl-sn-glycerol-3-phosphate acyltransferase epsilon

Proteins:
Glycerol-3-phosphate dehydrogenase [NAD(+)], cytoplasmic (Gpd1, P13707); Glycerol-3-phosphate dehydrogenase [NAD(+)], cytoplasmic (Gpd1, Q5DTS5); 1-Acyl-sn-glycerol-3-phosphate acyltransferase epsilon (Agpat5, Q9D1E8); 1-acyl-sn-glycerol-3-phosphate acyltransferase epsilon (Agpat5, Q8CGN6); Phosphatidate cytidylyltransferase 2 (Cds2, Q99L43); Phosphatidate cytidylyltransferase 2 (Cds2, Q6NSU1); CDP-diacylglycerol--glycerol-3-phosphate 3-phosphatidyltransferase, mitochondrial (Pgs1, Q8BHF7); CDP-diacylglycerol--glycerol-3-phosphate 3-phosphatidyltransferase, mitochondrial (Pgs1, Q8R4R7); Phosphatidylglycerophosphatase and protein-tyrosine phosphatase 1 (Ptpmt1, Q66GT5); Phosphatidylglycerophosphatase and protein-tyrosine phosphatase 1 (Ptpmt1, Q9D622); Glycerol-3-phosphate acyltransferase; Cardiolipin synthase

Genes in the diagram:
Gpam, Crls1

Metabolites:
CDP-DG(18:1(9Z)/16:1(9Z)); CDP-DG(18:1(9Z)/20:5(5Z,8Z,11Z,14Z,17Z)); Coenzyme A; Cytidine monophosphate; Cytidine triphosphate; Dihydroxyacetone phosphate; Eicosapentaenoyl-CoA; Glycerol 3-phosphate; Hydrogen Ion; LysoPA(18:1(9Z)/0:0); NAD; NADH; Oleoyl-CoA; PA(18:1(9Z)/20:5(5Z,8Z,11Z,14Z,17Z)); PG(16:0/16:0); PGP(18:1(9Z)/20:5(5Z,8Z,11Z,14Z,17Z)); Phosphate; Pyrophosphate; Water

Description:
Cardiolipin (CL) is an important component of the inner mitochondrial membrane where it constitutes about 20% of the total lipid composition. It is essential for the optimal function of numerous enzymes that are involved in mitochondrial energy metabolism (Wikipedia). Cardiolipin biosynthesis occurs mainly in the mitochondria, but there also exists an alternative synthesis route for CDP-diacylglycerol that takes place in the endoplasmic reticulum. This second route may supplement this pathway. All membrane-localized enzymes are coloured dark green in the image. First, dihydroxyacetone phosphate (or glycerone phosphate) from glycolysis is used by the cytosolic enzyme glycerol-3-phosphate dehydrogenase [NAD(+)] to synthesize sn-glycerol 3-phosphate. Second, the mitochondrial outer membrane enzyme glycerol-3-phosphate acyltransferase esterifies an acyl-group to the sn-1 position of sn-glycerol 3-phosphate to form 1-acyl-sn-glycerol 3-phosphate (lysophosphatidic acid or LPA). Third, the enzyme 1-acyl-sn-glycerol-3-phosphate acyltransferase converts LPA into phosphatidic acid (PA or 1,2-diacyl-sn-glycerol 3-phosphate) by esterifying an acyl-group to the sn-2 position of the glycerol backbone. PA is then transferred to the inner mitochondrial membrane to continue cardiolipin synthesis. Fourth, magnesium-dependent phosphatidate cytidylyltransferase catalyzes the conversion of PA into CDP-diacylglycerol. Fifth, CDP-diacylglycerol--glycerol-3-phosphate 3-phosphatidyltransferase synthesizes phosphatidylglycerophosphate (PGP). Sixth, phosphatidylglycerophosphatase and protein-tyrosine phosphatase dephosphorylates PGP to form phosphatidylglycerol (PG). Last, cardiolipin synthase catalyzes the synthesis of cardiolipin by transferring a phosphatidyl group from a second CDP-diacylglycerol to PG. It requires a divalent metal cation cofactor.

References:
PMID 3027100, PMID 3755721, PMID 3015943, PMID 1721057, PMID 16682971, PMID 16141072